halo_metacycmodel_80 (Halo-GEM): superpathway of nicotine biosynthesis
Organism: an organism that the file does not name
3 reactions and 3 genes.

- L-aspartate + oxygen => hydrogen peroxide + 2-iminosuccinate + H+ in the system. L-aspartate oxidase (EC 1.4.3.16), encoded by g3240.
- glycerone phosphate + 2-iminosuccinate => phosphate + quinolinate + 2 H2O in the system. quinolinate synthase (EC 2.5.1.72), encoded by g1172.
- 2 H+ + 5-phospho-alpha-D-ribose 1-diphosphate + quinolinate => CO2 + beta-nicotinate D-ribonucleotide + diphosphate in the system. quinolinate phosphoribosyl transferase (decarboxylating);quinolinate phosphoribosyltransferase (decarboxylating);nicotinate-nucleotide pyrophosphorylase (EC 2.4.2.19), encoded by g1145.

Genes: g3240, g1145, g1172